Terpenoid backbone biosynthesis in an organism or community that the file does not name
Subsystem of TBepi3207 (joshamilton/Hamilton_acI_2017), a genome-scale metabolic model of an organism or community that the file does not name. It holds 8 reactions and 5 genes.
The model file names no subsystems; reactions are grouped by the subsystem or pathway that their identifiers have in BiGG, VMH, KEGG or MetaCyc, so a group may be only a fragment of its pathway.

- 2-phospho-4--cytidine5-diphospho-2-C-methyl-D-erythritol <=> CMP + 2-C-methyl-D-erythritol2-4-cyclodiphosphate in the cytosol. 2-Phospho-4-(cytidine 5'-diphospho)-2-C-methyl-D-erythritol (EC 4.6.1.12), encoded by TBepi3207_CDS_1722.
- 1-Hydroxy-2-methyl-2-butenyl 4-diphosphate => Isopentenyldiphosphate in the cytosol. isopentenyl-diphosphate:NAD(P)+ oxidoreductase (EC 1.17.1.2), encoded by TBepi3207_CDS_2472 or TBepi3207_CDS_1665.
- Isopentenyldiphosphate + Farnesyldiphosphate => Geranylgeranyl diphosphate in the cytosol. trans,trans-Farnesyl-diphosphate:isopentenyl-diphosphate (EC 2.5.1.29), encoded by TBepi3207_CDS_1860 or TBepi3207_CDS_2541.
- Isopentenyldiphosphate + Geranyldiphosphate => Farnesyldiphosphate in the cytosol. Geranyl-diphosphate:isopentenyl-diphosphate geranyltrans-transferase (EC 2.5.1.10), encoded by TBepi3207_CDS_1860 or unknown genes and TBepi3207_CDS_2541 and unknown gene).
- Isopentenyldiphosphate + DMAPP => Geranyldiphosphate in the cytosol. Dimethylallyl-diphosphate:isopentenyl-diphosphate (EC 2.5.1.1), encoded by unknown genes and TBepi3207_CDS_2541 and unknown gene.
- 1-Hydroxy-2-methyl-2-butenyl 4-diphosphate => DMAPP in the cytosol. dimethyallyl diphosphate:NADP+ oxidoreductase (EC 1.17.1.2), encoded by TBepi3207_CDS_2472 or TBepi3207_CDS_1665.
- 1-Hydroxy-2-methyl-2-butenyl 4-diphosphate => Isopentenyldiphosphate in the cytosol. 1-hydroxy-2-methyl-2-(E)-butenyl 4-diphosphate reductase (ipdp) (EC 1.17.1.2), encoded by TBepi3207_CDS_2472 or TBepi3207_CDS_1665.
- 1-Hydroxy-2-methyl-2-butenyl 4-diphosphate => DMAPP in the cytosol. 1-hydroxy-2-methyl-2-(E)-butenyl 4-diphosphate reductase (dmpp) (EC 1.17.1.2), encoded by TBepi3207_CDS_2472 or TBepi3207_CDS_1665.